One subsystem of GCA_013009555.1 (dienerlab/2026_strain_course), a genome-scale metabolic model of an organism or community that the file does not name: 3 reactions and 3 genes.

1. Acetyl-CoA:glycine C-acetyltransferase, EC 2.3.1.29
   Acetyl-CoA + Glycine ⇌ CoA + 2-Amino-acetoacetate  (cytosol)
   Genes: CP046176_1_2178 or CP046176_1_4286

2. Acetyl-CoA:glycine C-acetyltransferase, EC 2.3.1.29
   Acetyl-CoA + Glycine ⇌ CoA + L-2-Amino-acetoacetate  (cytosol)
   Genes: CP046176_1_2178 or CP046176_1_4286
   KEGG R00371; MetaNetX MNXR100313

3. L-Threonine:NAD+ oxidoreductase, EC 1.1.1.103
   NAD + L-Threonine → H+ + NADH + L-2-Amino-acetoacetate  (cytosol)
   Genes: CP046176_1_42
   KEGG R01465; MetaNetX MNXR103402

Genes: CP046176_1_2178, CP046176_1_4286, CP046176_1_42

Subsystem: L-threonine degradation II